AGORA2 Bacillus mycoides VDM019: Reactions with no subsystem
Organism: Bacillus mycoides VDM019
29 reactions and 71 genes.

1. ATP synthase (four protons for one ATP) (ATPS4), EC 3.6.3.14
   ADP [cytosol] + 4 H+ [extracellular space] + phosphate [cytosol] => ATP [cytosol] + H2O [cytosol] + 3 H+ [cytosol]
   Genes: (IKK_RS15360 or IKK_RS24390 or IKK_RS22410) and (IKK_RS24430 or WP_002016279.1) and unknown gene and IKK_RS24420 and IKK_RS24415 and IKK_RS24425 and unknown genes and IKK_RS24410

2. cytochrome oxidase bd (ubiquinol-8: 2 protons) (CYTBD), EC 1.10.3.14
   2 H+ [cytosol] + 0.5 O2 [cytosol] + Ubiquinol-8 [cytosol] => H2O [cytosol] + 2 H+ [extracellular space] + Ubiquinone-8 [cytosol]
   Genes: 1053246.3.1750_17.peg or 1053246.3.1751_19.peg or 1053246.3.4692_17.peg or 1053246.3.4693_19.peg or 1053246.3.5169_19.peg or 1053246.3.5170_17.peg

3. menaquinol oxidase (7:2 protons) (CYTB_B3), EC 1.10.3.12
   4 H+ [cytosol] + Menaquinol 7 [cytosol] + 0.5 O2 [cytosol] => H2O [cytosol] + 4 H+ [extracellular space] + Menaquinone 7 [cytosol]
   Genes: IKK_RS02835 and IKK_RS02830 and IKK_RS02840 and IKK_RS02845

4. Cytochrome-c reductase (menaquinol 7: 3 protons) (CYOR3), EC 1.10.2.2
   2 Ferricytochrome c [cytosol] + H+ [cytosol] + Menaquinol 7 [cytosol] <=> 2 Ferrocytochrome C [cytosol] + 3 H+ [extracellular space] + Menaquinone 7 [cytosol]
   Genes: IKK_RS06905 and IKK_RS06900 and IKK_RS06910

5. cytochrome-c oxidase (2 protons) (CYO1b), EC 1.9.3.1
   2 Ferrocytochrome C + 2 H+ + 0.5 O2 => 2 Ferricytochrome c + H2O  (cytosol)
   Genes: IKK_RS18405 or IKK_RS18390 or IKK_RS18400 or IKK_RS18395

6. cytochrome-c oxidase (H+/e- = 2) (CYOO3), EC 1.9.3.1
   2 Ferrocytochrome C [cytosol] + 6 H+ [cytosol] + 0.5 O2 [cytosol] => 2 Ferricytochrome c [cytosol] + H2O [cytosol] + 4 H+ [extracellular space]
   Genes: IKK_RS18405 and IKK_RS18395 and IKK_RS18390 and IKK_RS18400

7. FMNH2-dependent monooxygenase (FDMO), EC 1.14.14.5
   Reduced FMN + Isethionic acid + O2 => FMN + glycolaldehyde + H2O + H+ + Sulfite  (cytosol)
   Genes: IKK_RS13100 or WP_003189675.1

8. FMNH2-dependent monooxygenase (methanesulfonate) (FDMO2), EC 1.14.14.34, 1.14.14.5, 1.14.14.
   Reduced FMN + methanesulfonate + O2 => formaldehyde + FMN + H2O + H+ + Sulfite  (cytosol)
   Genes: IKK_RS13100 or WP_003189675.1

9. FMNH2-dependent monooxygenase (ethanesulfonate) (FDMO3)
   ethanesulfonate + Reduced FMN + O2 => Acetaldehyde + FMN + H2O + H+ + Sulfite  (cytosol)
   Genes: WP_003189675.1 or IKK_RS13100

10. FMNH2-dependent monooxygenase (butanesulfonate) (FDMO4), EC 1.14.14.5
   butanesulfonate + Reduced FMN + O2 => Butanal + FMN + H2O + H+ + Sulfite  (cytosol)
   Genes: IKK_RS13100 or WP_003189675.1

11. FMN-dependent monooxygenase (hexanesulfonate) (FDMO5)
   Reduced FMN + hexanesulfonate + O2 => FMN + H2O + H+ + hexanal + Sulfite  (cytosol)
   Genes: WP_003189675.1 or IKK_RS13100

12. FMNH2-dependent monooxygenase (sulfoacetate) (FDMO6)
   Reduced FMN + O2 + sulfoacetate => FMN + glyoxylate + H2O + H+ + Sulfite  (cytosol)
   Genes: IKK_RS13100 or WP_003189675.1

13. Fe2 NAD oxidoreductase (FE2DH)
   2 Fe2+ + H+ + NAD+ <=> 2 Fe3+ + NADH  (cytosol)
   Genes: IKK_RS08850 or IKK_RS25885

14. bio1
   0.0079397 10-Formyltetrahydrofolate + 0.0079397 2-Demethylmenaquinone 8 + 0.0079397 5-Methyltetrahydrofolate + 0.0079397 acyl carrier protein + 0.0018061 Peptidoglycan polymer (n subunits) + 0.0079397 Adenosylcobalamin + 0.0018061 Anteisoheptadecanoyllipoteichoic acid (n=24), linked, unsubstituted + 0.0018061 Anteisoheptadecanoyllipoteichoic acid (n=24), linked, N-acetyl-D-glucosamine + 0.0018061 Anteisoheptadecanoyllipoteichoic acid (n=24), linked, D-alanine substituted + 0.0018061 Anteisoheptadecanoyllipoteichoic acid (n=24), linked, glucose substituted + 0.26756 L-alanine + 0.0079397 S-Adenosyl-L-methionine + 0.1934 L-arginine + 0.14833 L-asparagine + 0.14833 L-aspartate + 41.2914 ATP + 0.0079397 calcium(2+) + 0.0079397 Chloride + 0.0085871 cardiolipin (tetraoctadecanoyl, n-C18:0) + 0.0085871 cardiolipin (14-methyl-hexadecanoyl, anteiso-C17) + 0.0085871 cardiolipin (15-methyl-hexadecanoyl, iso-C17) + 0.0079397 CoA + 0.0079397 Co2+ + 0.026124 CTP + 0.0079397 Cu2+ + 0.056954 L-cysteine + 0.017255 dATP + 0.0096221 dCTP + 0.0096221 dGTP + DNA replication + 0.017255 dTTP + 0.0079397 FAD + 0.0079397 Fe2+ + 0.0079397 Fe3+ + 0.261 L-glutamine + 0.261 L-glutamate + 0.40933 Glycine + 0.0018061 glycerol teichoic acid (n=45), linked, unsubstituted + 0.0018061 glycerol teichoic acid (n=45), linked, D-ala substituted + 0.0018061 glycerol teichoic acid (n=45), linked, glucose substituted + 0.0079397 Reduced glutathione + 0.042403 GTP + 41.257 H+ + 0.081948 L-histidine + 0.0018061 Isoheptadecanoyllipoteichoic acid (n=24), linked, unsubstituted + 0.0018061 Isoheptadecanoyllipoteichoic acid (n=24), linked, N-acetyl-D-glucosamine + 0.0018061 Isoheptadecanoyllipoteichoic acid (n=24), linked, D-alanine substituted + 0.0018061 Isoheptadecanoyllipoteichoic acid (n=24), linked, glucose substituted + 0.27043 L-isoleucine + 0.0079397 potassium + 0.34746 L-leucine + 0.3237 L-lysine + 0.1135 L-methionine + 0.0079397 magnesium + 0.0079397 Mn2+ + 0.0079397 Menaquinone 8 + 0.0079397 NAD+ + 0.0079397 NADP+ + 0.0085871 phosphatidylethanolamine (dioctadecanoyl, n-C18:0) + 0.0085871 Phosphatidylethanolamine (14-methyl-hexadecanoyl, anteiso-C17) + 0.0085871 Phosphatidylethanolamine (15-methyl-hexadecanoyl, iso-C17) + 0.0085871 Phosphatidylglycerol (dioctadecanoyl, n-C18:0) + 0.0085871 Phosphatidylglycerol (14-methyl-hexadecanoyl, anteiso-C17) + 0.0085871 Phosphatidylglycerol (15-methyl-hexadecanoyl, iso-C17) + 0.17619 L-phenylalanine + 0.0079397 Protoheme + 0.16103 L-proline + Protein biosynthesis + 0.0079397 Putrescine + 0.0079397 Pyridoxal 5-phosphate + 0.0079397 Ubiquinone-8 + 0.0079397 Riboflavin + RNA transcription + 0.21675 L-serine + 0.0079397 Siroheme + 0.0079397 sulfate + 0.0079397 Spermidine + 0.0018061 Stearoyllipoteichoic acid (n=24), linked, unsubstituted + 0.0018061 Stearoyllipoteichoic acid (n=24), linked, N-acetyl-D-glucosamine + 0.0018061 Stearoyllipoteichoic acid (n=24), linked, D-alanine substituted + 0.0018061 Stearoyllipoteichoic acid (n=24), linked, glucose substituted + 0.0018061 minor teichoic acid (acetylgalactosamine glucose phosphate, n=30) + 0.001806 teichuronic acid (GlcA + GalNac, 45 repeating unit) + 0.0079397 5,6,7,8-Tetrahydrofolate + 0.0079397 Thiamine diphosphate + 0.18684 L-threonine + 0.054496 L-tryptophan + 0.11104 L-tyrosine + 0.0018061 Undecaprenyl diphosphate + 0.001806 UDP-D-glucuronate + 0.028225 UTP + 0.30772 L-valine + 0.0079397 Zinc => 0.0072242 Peptidoglycan polymer (n-1 subunits) + 41.257 ADP + 0.0079397 apoprotein + Produced biomass + 0.0079397 Cobinamide + 0.0079397 5,6-Dimethylbenzimidazole + 45.354 H2O + 41.2491 phosphate + 0.1849 Diphosphate  (cytosol)

15. flavin reductase (NAD) (FLVRx), EC 1.5.1.36, 1.5.1.41
   H+ + NADH + Riboflavin => NAD+ + Reduced riboflavin  (cytosol)
   Genes: IKK_RS19615

16. hydrogenase (ubiquinone-8: 2 protons) (HYD1), EC 1.12.99.6
   Hydrogen [cytosol] + 2 H+ [cytosol] + Ubiquinone-8 [cytosol] => 2 H+ [extracellular space] + Ubiquinol-8 [cytosol]
   Genes: unknown genes and (IKK_RS08520 or WP_016127560.1 or WP_002126904.1 or IKK_RS25045 or IKK_RS22585 or WP_002034780.1) and unknown genes

17. NADH dehydrogenase (ubiquinone-8 ) (NADH5), EC 1.6.5.3
   H+ + NADH + Ubiquinone-8 => NAD+ + Ubiquinol-8  (cytosol)
   Genes: WP_002034728.1 or IKK_RS25795 or WP_033713152.1 or WP_002126016.1 or IKK_RS05475 or IKK_RS26400 or WP_003192154.1 or WP_002067919.1 or IKK_RS26460

18. NADH dehydrogenase (ubiquinone-8 & 3.5 protons) (NADH6), EC 1.6.5.3
   4.5 H+ [cytosol] + NADH [cytosol] + Ubiquinone-8 [cytosol] => 3.5 H+ [extracellular space] + NAD+ [cytosol] + Ubiquinol-8 [cytosol]
   Genes: (WP_002126024.1 or IKK_RS08950) or (IKK_RS24480 and IKK_RS24455 and unknown gene and IKK_RS24470 and IKK_RS24475 and IKK_RS24495 and unknown gene and IKK_RS24505 and IKK_RS24485 and unknown gene and IKK_RS24450 and IKK_RS24490 and IKK_RS24500 and unknown gene)

19. NADH dehydrogenase (demethylmenaquinone-8 & 2.8 protons) (NADH8), EC 1.6.5.3
   2-Demethylmenaquinone 8 [cytosol] + 3.8 H+ [cytosol] + NADH [cytosol] => 2-Demethylmenaquinol 8 [cytosol] + 2.8 H+ [extracellular space] + NAD+ [cytosol]
   Genes: WP_002126024.1 or IKK_RS08950

20. NADH dehydrogenase (demethylmenaquinone-8 & 0 protons) (NADH9), EC 1.6.5.3
   2-Demethylmenaquinone 8 + H+ + NADH => 2-Demethylmenaquinol 8 + NAD+  (cytosol)
   Genes: WP_002126016.1 or WP_033713152.1 or WP_002034728.1 or IKK_RS25795 or WP_002067919.1 or WP_003192154.1 or IKK_RS26460 or IKK_RS05475 or IKK_RS26400

21. Nitrate reductase (Ubiquinol-8) (NO3R1), EC 1.7.99.4
   2 H+ [cytosol] + Nitrate [cytosol] + Ubiquinol-8 [cytosol] => H2O [cytosol] + 2 H+ [extracellular space] + Nitrite [cytosol] + Ubiquinone-8 [cytosol]
   Genes: 1053246.3.1924_1.peg or 1053246.3.1925_2.peg or 1053246.3.1926_4.peg or 1053246.3.1927_3.peg

22. nitrite Reductase (NADH) (NTRIR2x), EC 1.7.1.15
   5 H+ + 3 NADH + Nitrite => 2 H2O + 3 NAD+ + Ammonium  (cytosol)
   Genes: 1053246.3.1945_52.peg or 1053246.3.1946_49.peg

23. Nitrite reductase (NADP) (NTRIR2y), EC 1.7.1.4
   5 H+ + 3 NADPH + Nitrite => 2 H2O + 3 NADP+ + Ammonium  (cytosol)
   Genes: 1053246.3.1945_52.peg or 1053246.3.1946_49.peg

24. sn-glycerol 3-phosphate:quinone oxidoreductase (SNG3PQOR)
   Glycerol 3-phosphate + Chinone <=> Dihydroxyacetone phosphate + Hydroquinone  (cytosol)
   Genes: WP_003187768.1 or WP_002184556.1 or WP_002186293.1

25. Cytochrome oxidase, proton pump (Menaquinol) (CYOmq), EC 1.10.3.12
   4 H+ [cytosol] + Menaquinol 8 [cytosol] + 0.5 O2 [cytosol] => H2O [cytosol] + 4 H+ [extracellular space] + Menaquinone 8 [cytosol]
   Genes: 1053246.3.3828_8.peg or 1053246.3.3829_7.peg or 1053246.3.3830_6.peg or 1053246.3.3831_5.peg

26. NADH dehydrogenase (menaquinone-8 & 0 protons) (NADH10), EC 1.6.5.3
   H+ + Menaquinone 8 + NADH => Menaquinol 8 + NAD+  (cytosol)
   Genes: WP_002126016.1 or WP_002034728.1 or WP_033713152.1 or IKK_RS25795 or IKK_RS26400 or IKK_RS05475 or IKK_RS26460 or WP_002067919.1 or WP_003192154.1

27. cytochrome oxidase bd (menaquinol-8: 2 protons) (CYTBD2), EC 1.10.3.12
   2 H+ [cytosol] + Menaquinol 8 [cytosol] + 0.5 O2 [cytosol] => H2O [cytosol] + 2 H+ [extracellular space] + Menaquinone 8 [cytosol]
   Genes: 1053246.3.1750_17.peg or 1053246.3.1751_19.peg or 1053246.3.4692_17.peg or 1053246.3.4693_19.peg or 1053246.3.5169_19.peg or 1053246.3.5170_17.peg

28. NADH dehydrogenase (menaquinone-8 & 2 protons) (NADH7), EC 1.6.5.3
   3 H+ [cytosol] + Menaquinone 8 [cytosol] + NADH [cytosol] => 2 H+ [extracellular space] + Menaquinol 8 [cytosol] + NAD+ [cytosol]
   Genes: WP_002126024.1 or IKK_RS08950

29. Nitrate reductase (Menaquinol-8) (NO3R2), EC 1.7.99.4
   2 H+ [cytosol] + Menaquinol 8 [cytosol] + Nitrate [cytosol] => H2O [cytosol] + 2 H+ [extracellular space] + Menaquinone 8 [cytosol] + Nitrite [cytosol]
   Genes: 1053246.3.1924_1.peg or 1053246.3.1925_2.peg or 1053246.3.1926_4.peg or 1053246.3.1927_3.peg

Genes: IKK_RS15360, IKK_RS24390, IKK_RS22410, IKK_RS24430, WP_002016279.1, IKK_RS24420, IKK_RS24415, IKK_RS24425, IKK_RS24410, IKK_RS18405, IKK_RS18390, IKK_RS18400, IKK_RS18395, IKK_RS06905, IKK_RS06900, IKK_RS06910, 1053246.3.3828_8.peg, 1053246.3.3829_7.peg, 1053246.3.3830_6.peg, 1053246.3.3831_5.peg, 1053246.3.1750_17.peg, 1053246.3.1751_19.peg, 1053246.3.4692_17.peg, 1053246.3.4693_19.peg, 1053246.3.5169_19.peg, 1053246.3.5170_17.peg, IKK_RS02835, IKK_RS02830, IKK_RS02840, IKK_RS02845, IKK_RS13100, WP_003189675.1, IKK_RS08850, IKK_RS25885, IKK_RS19615, IKK_RS08520, WP_016127560.1, WP_002126904.1, IKK_RS25045, IKK_RS22585, WP_002034780.1, WP_002126016.1, WP_002034728.1, WP_033713152.1, IKK_RS25795, IKK_RS26400, IKK_RS05475, IKK_RS26460, WP_002067919.1, WP_003192154.1, WP_002126024.1, IKK_RS08950, IKK_RS24480, IKK_RS24455, IKK_RS24470, IKK_RS24475, IKK_RS24495, IKK_RS24505, IKK_RS24485, IKK_RS24450, IKK_RS24490, IKK_RS24500, 1053246.3.1924_1.peg, 1053246.3.1925_2.peg, 1053246.3.1926_4.peg, 1053246.3.1927_3.peg, 1053246.3.1945_52.peg, 1053246.3.1946_49.peg, WP_003187768.1, WP_002184556.1, WP_002186293.1